Cardiolipin Biosynthesis CL(13:0/13:0/a-13:0/21:0) (SMP0225245)

Organism: Homo sapiens
Category: Metabolite Pathway / Metabolic

Description:
Cardiolipin (CL) is an important component of the inner mitochondrial membrane where it constitutes about 20% of the total lipid composition. It is essential for the optimal function of numerous enzymes that are involved in mitochondrial energy metabolism (Wikipedia). Cardiolipin biosynthesis occurs mainly in the mitochondria, but there also exists an alternative synthesis route for CDP-diacylglycerol that takes place in the endoplasmic reticulum. This second route may supplement this pathway. All membrane-localized enzymes are coloured dark green in the image. First, dihydroxyacetone phosphate (or glycerone phosphate) from glycolysis is used by the cytosolic enzyme glycerol-3-phosphate dehydrogenase [NAD(+)] to synthesize sn-glycerol 3-phosphate. Second, the mitochondrial outer membrane enzyme glycerol-3-phosphate acyltransferase esterifies an acyl-group to the sn-1 position of sn-glycerol 3-phosphate to form 1-acyl-sn-glycerol 3-phosphate (lysophosphatidic acid or LPA). Third, the enzyme 1-acyl-sn-glycerol-3-phosphate acyltransferase converts LPA into phosphatidic acid (PA or 1,2-diacyl-sn-glycerol 3-phosphate) by esterifying an acyl-group to the sn-2 position of the glycerol backbone. PA is then transferred to the inner mitochondrial membrane to continue cardiolipin synthesis. Fourth, magnesium-dependent phosphatidate cytidylyltransferase catalyzes the conversion of PA into CDP-diacylglycerol. Fifth, CDP-diacylglycerol--glycerol-3-phosphate 3-phosphatidyltransferase synthesizes phosphatidylglycerophosphate (PGP). Sixth, phosphatidylglycerophosphatase and protein-tyrosine phosphatase dephosphorylates PGP to form phosphatidylglycerol (PG). Last, cardiolipin synthase catalyzes the synthesis of cardiolipin by transferring a phosphatidyl group from a second CDP-diacylglycerol to PG. It requires a divalent metal cation cofactor.

Reactions among these elements:
1. Dihydroxyacetone phosphate + NADH => Glycerol 3-phosphate + NAD; catalyst: Glycerol-3-phosphate dehydrogenase [NAD(+)], cytoplasmic (GPD1)

Proteins:
Glycerol-3-phosphate dehydrogenase [NAD(+)], cytoplasmic (GPD1, P21695); 1-Acyl-sn-glycerol-3-phosphate acyltransferase epsilon (AGPAT5, Q9NUQ2); Phosphatidate cytidylyltransferase 2 (CDS2, O95674); CDP-diacylglycerol--glycerol-3-phosphate 3-phosphatidyltransferase, mitochondrial (PGS1, Q32NB8); Phosphatidylglycerophosphatase and protein-tyrosine phosphatase 1 (PTPMT1, Q8WUK0); Cardiolipin synthase (CRLS1, Q9UJA2); Glycerol-3-phosphate acyltransferase

Genes in the diagram:
GPAM

Metabolites:
Coenzyme A; Cytidine monophosphate; Cytidine triphosphate; Dihydroxyacetone phosphate; Glycerol 3-phosphate; Hydrogen Ion; NAD; NADH; PG(16:0/16:0); Phosphate; Pyrophosphate; Tridecanoyl-CoA; Water

References:
PMID 16678169, PMID 21173190, PMID 22409430, PMID 18238778, PMID 24549054, PMID 7772607, PMID 14702039, PMID 17974005